Exchange and demand reactions in Amedibacillus dolichus DSM 3991
Subsystem of . (ModelSEED/MicrobiomeNotebooks), a genome-scale metabolic model of Amedibacillus dolichus DSM 3991. It holds 101 reactions.

Boundary reactions, extracellular, both ways: D-Mannose; Phosphate; Formate; Gly-Cys; Riboflavin; Fe-enterochlin; Mg; Ala-His; D-Lactate; LACT; Calomide; XAN; Cu2+; CELB; L-Methionine S-oxide; Sulfate; Ethanol; L-Leucine; PAN; O2; L-Lysine; met-L-ala-L; Uracil; K+; D-Glucose; Spermidine; Gly-Met; GLUM; L-Alanine; Gly-Tyr; ala-L-asp-L; L-Arginine; Fe2+; fe3; L-Tryptophan; gly-asn-L; Maltose; Ala-Gln; Pyruvate; D-Alanine; Gly-Leu; L-alanylglycine; Pb; Ciliatine; Nicotinamide ribonucleotide; Cd2+; gly-asp-L; L-Ascorbate; L-Isoleucine; Glycerol-3-phosphate; Sucrose; Enterobactin; Zn2+; Salicin; L-Cysteine; n-Butanol; N-Acetyl-D-glucosamine; Hg2+; L-Valine; gly-pro-L; Acetate; CO2; Fumarate; L-Histidine; H2S; BDOH; Ornithine; ala-L-Thr-L; Gly-Phe; Folate; Ca2+; Putrescine; Dulcose; H+; Cys-Gly; Ursin; Methanol; D-Methionine; H2S2O3; D-Fructose; ala-L-glu-L; Na+; Acetaldehyde; Ala-Leu; TRHL; gly-glu-L; H2O; Sulfite; Cbl; Vitamin B12; NH3; D-Mannitol; chromate; L-Methionine; Gly-Gln; Vitamin B12r; Tetrathionate; L-methionine R-oxide; Phenylpropanoate.

Boundary reactions, cytosol, leaves the system: Biomass; glycogen(n-1).